One subsystem of SRR9222047.asm1 (Gibbons-Lab/2021_microbiome_course_data), a genome-scale metabolic model of an organism or community that the file does not name: 6 reactions and 6 genes.
The model file names no subsystems; reactions are grouped by the subsystem or pathway that their identifiers have in BiGG, VMH, KEGG or MetaCyc, so a group may be only a fragment of its pathway.

1. ALAS
   Glycine + H+ + Succinyl-CoA <-> 5-Amino-4-oxopentanoate + CO2 + CoA  (cytosol)

2. CHOLD3
   Choline + NADP+ -> Betaine aldehyde + H+ + NADPH  (cytosol)
   Genes: k141_25_78

3. Betaine-aldehyde dehydrogenase, EC 1.2.1.8
   Betaine aldehyde + H2O + NAD+ -> Glycine betaine + 2 H+ + NADH  (cytosol)
   Genes: k141_35_411

4. Glycine-cleavage complex, EC 1.4.4.2
   Glycine + H+ + Lipoylprotein S2X -> S Aminomethyldihydrolipoylprotein CH6NS2X + CO2  (cytosol)
   Genes: k141_43_82

5. 2-Oxobutanoate dehydrogenase, cytosolic
   2-Oxobutanoate + CoA + NAD+ -> CO2 + NADH + Propanoyl-CoA  (cytosol)
   Genes: (k141_43_80 and k141_43_81) or (k141_43_80 and k141_43_81 and k141_43_82)

6. L-serine ammonia-lyase, EC 4.3.1.15, 4.3.1.17, 4.3.1.19
   L-Serine -> H+ + Ammonia + Pyruvate  (cytosol)
   Genes: k141_49_182

Subsystem: Glycine, serine and threonine metabolism